Fatty acid biosynthesis in Bacillus subtilis subsp. spizizenii (strain ATCC 23059 / NRRL B-14472 / W23)
Subsystem of Path2Models BMID000000141206, a genome-scale metabolic model of Bacillus subtilis subsp. spizizenii (strain ATCC 23059 / NRRL B-14472 / W23). It holds 43 reactions and 25 genes.
The model assigns no subsystems; reactions are grouped by the KEGG pathway of their KEGG reaction, so a group may be only a fragment of its pathway. Arrows are two-way because the pipeline did not curate directions.

1. Hexadecanoyl-[acyl-carrier protein]:malonyl-CoA C-acyltransferase(decarboxylating, oxoacyl- and enoyl-reducing) (MNXR1835_i), EC 1.3.1.9, 2.3.1.86
   H(+) + NADH(2-) + trans-Hexadec-2-enoyl-[acp] <=> NAD(+) + palmitoyl-[acyl-carrier protein]  (intracellular)
   Genes: BSUW23_12830 or BSUW23_05925 or BSUW23_04355
   KEGG R04969

2. Hexadecanoyl-[acyl-carrier protein:malonyl-CoA C-acyltransferase(decarboxylating, oxoacyl- and enoyl-reducing and thioester-hydrolysing) (MNXR1836_i), EC 1.3.1.10, 2.3.1.85
   H(+) + trans-Hexadec-2-enoyl-[acp] + NADPH <=> NADP(+) + palmitoyl-[acyl-carrier protein]  (intracellular)
   Genes: BSUW23_04355 or BSUW23_05925 or BSUW23_12830
   KEGG R04970

3. R07762 (MNXR36453_i), EC 2.3.1.179, 2.3.1.199, 2.3.1.41
   CO(2) + 3-Oxostearoyl-[acp] + holo-[acyl-carrier protein] <=> carboxyacetyl-[acyl-carrier protein] + palmitoyl-[acyl-carrier protein]  (intracellular)
   Genes: BSUW23_05730
   KEGG R07762

4. Acyl-[acyl-carrier-protein]:malonyl-[acyl-carrier-protein] C-acyltransferase (decarboxylating) (MNXR36022_i), EC 2.3.1.179, 2.3.1.180, 2.3.1.41, 2.3.1.85, 2.3.1.86
   acetyl-[acyl-carrier protein] + carboxyacetyl-[acyl-carrier protein] <=> acetoacetyl-[acyl-carrier protein] + CO(2) + holo-[acyl-carrier protein]  (intracellular)
   Genes: BSUW23_05145 or BSUW23_05725 or BSUW23_05730
   KEGG R04355

5. acetyl-CoA:[acyl-carrier-protein] S-acetyltransferase (MNXR35617_i), EC 2.3.1.179, 2.3.1.180, 2.3.1.38, 2.3.1.41, 2.3.1.85, 2.3.1.86
   CoA + acetyl-[acyl-carrier protein] <=> acetyl-CoA(4-) + holo-[acyl-carrier protein]  (intracellular)
   Genes: BSUW23_05145 or BSUW23_05725
   KEGG R01624

6. Tetradecanoyl-[acyl-carrier protein]:malonyl-[acyl-carrier-protein] C-acyltransferase (decarboxylating) (MNXR36129_i), EC 2.3.1.179, 2.3.1.180, 2.3.1.41, 2.3.1.85, 2.3.1.86
   CO(2) + 3-oxopalmitoyl-[acyl-carrier protein] + holo-[acyl-carrier protein] <=> carboxyacetyl-[acyl-carrier protein] + myristoyl-[acyl-carrier protein]  (intracellular)
   Genes: BSUW23_05730
   KEGG R04968

7. dodecanoyl-[acyl-carrier-protein]:malonyl-[acyl-carrier-protein] C-acyltransferase (decarboxylating) (MNXR54913_i), EC 2.3.1.179, 2.3.1.180, 2.3.1.41, 2.3.1.85, 2.3.1.86
   CO(2) + 3-Oxotetradecanoyl-[acp] + holo-[acyl-carrier protein] <=> carboxyacetyl-[acyl-carrier protein] + a dodecanoyl-[acp]  (intracellular)
   Genes: BSUW23_05730
   KEGG R04726

8. Dodecanoyl-[acyl-carrier protein]:malonyl-CoA C-acyltransferase(decarboxylating, oxoacyl- and enoyl-reducing) (MNXR55308_i), EC 1.3.1.9, 2.3.1.86
   H(+) + NADH(2-) + trans-Dodec-2-enoyl-[acp] <=> a dodecanoyl-[acp] + NAD(+)  (intracellular)
   Genes: BSUW23_12830 or BSUW23_05925 or BSUW23_04355
   KEGG R04724

9. Dodecanoyl-[acyl-carrier protein]: malonyl-CoA C-acyltransferase(decarboxylating, oxoacyl- and enoyl-reducing and thioester-hydrolysing) (MNXR55309_i), EC 1.3.1.10, 2.3.1.85
   H(+) + trans-Dodec-2-enoyl-[acp] + NADPH <=> NADP(+) + a dodecanoyl-[acp]  (intracellular)
   Genes: BSUW23_04355 or BSUW23_05925 or BSUW23_12830
   KEGG R04725

10. Butyryl-[acyl-carrier protein]:malonyl-CoA C-acyltransferase(decarboxylating, oxoacyl- and enoyl-reducing and thioester-hydrolysing) (MNXR1844_i), EC 1.3.1.10
   H(+) + But-2-enoyl-[acyl-carrier protein] + NADPH <=> Butyryl-[acp] + NADP(+)  (intracellular)
   Genes: BSUW23_04355 or BSUW23_05925 or BSUW23_12830
   KEGG R04430

11. Butyryl-[acyl-carrier protein]:malonyl-CoA C-acyltransferase(decarboxylating, oxoacyl- and enoyl-reducing) (MNXR1843_i), EC 1.3.1.9, 2.3.1.86
   H(+) + NADH(2-) + But-2-enoyl-[acyl-carrier protein] <=> Butyryl-[acp] + NAD(+)  (intracellular)
   Genes: BSUW23_12830 or BSUW23_05925 or BSUW23_04355
   KEGG R04429

12. butyryl-[acyl-carrier protein]:malonyl-[acyl-carrier-protein] C-acyltransferase (decarboxylating) (MNXR36125_i), EC 2.3.1.179, 2.3.1.180, 2.3.1.41, 2.3.1.85, 2.3.1.86
   CO(2) + 3-Oxohexanoyl-[acp] + holo-[acyl-carrier protein] <=> carboxyacetyl-[acyl-carrier protein] + Butyryl-[acp]  (intracellular)
   Genes: BSUW23_05730
   KEGG R04952

13. Decanoyl-[acyl-carrier protein]:malonyl-[acyl-carrier-protein] C-acyltransferase (decarboxylating) (MNXR36128_i), EC 2.3.1.179, 2.3.1.180, 2.3.1.41, 2.3.1.85, 2.3.1.86
   CO(2) + 3-Oxododecanoyl-[acp] + holo-[acyl-carrier protein] <=> decanoyl-[acyl-carrier protein] + carboxyacetyl-[acyl-carrier protein]  (intracellular)
   Genes: BSUW23_05730
   KEGG R04963

14. Decanoyl-[acyl-carrier protein]:malonyl-CoA C-acyltransferase(decarboxylating, oxoacyl- and enoyl-reducing) (MNXR1825_i), EC 1.3.1.9, 2.3.1.86
   H(+) + NADH(2-) + trans-Dec-2-enoyl-[acp] <=> decanoyl-[acyl-carrier protein] + NAD(+)  (intracellular)
   Genes: BSUW23_12830 or BSUW23_05925 or BSUW23_04355
   KEGG R04961

15. Decanoyl-[acyl-carrier protein]:malonyl-CoA C-acyltransferase(decarboxylating, oxoacyl- and enoyl-reducing and thioester-hydrolysing) (MNXR1826_i), EC 1.3.1.10, 2.3.1.85
   H(+) + trans-Dec-2-enoyl-[acp] + NADPH <=> decanoyl-[acyl-carrier protein] + NADP(+)  (intracellular)
   Genes: BSUW23_04355 or BSUW23_05925 or BSUW23_12830
   KEGG R04962

16. Tetradecanoyl-[acyl-carrier protein]:malonyl-CoA C-acyltransferase(decarboxylating, oxoacyl- and enoyl-reducing and thioester-hydrolysing) (MNXR1832_i), EC 1.3.1.10, 2.3.1.85
   H(+) + trans-Tetradec-2-enoyl-[acp] + NADPH <=> NADP(+) + myristoyl-[acyl-carrier protein]  (intracellular)
   Genes: BSUW23_04355 or BSUW23_05925 or BSUW23_12830
   KEGG R04967

17. Tetradecanoyl-[acyl-carrier protein]:malonyl-CoA C-acyltransferase(decarboxylating, oxoacyl- and enoyl-reducing) (MNXR1831_i), EC 1.3.1.9, 2.3.1.86
   H(+) + NADH(2-) + trans-Tetradec-2-enoyl-[acp] <=> myristoyl-[acyl-carrier protein] + NAD(+)  (intracellular)
   Genes: BSUW23_12830 or BSUW23_05925 or BSUW23_04355
   KEGG R04966

18. Octanoyl-[acyl-carrier protein]:malonyl-CoA C-acyltransferase(decarboxylating, oxoacyl- and enoyl-reducing) (MNXR1847_i), EC 1.3.1.9, 2.3.1.86
   H(+) + NADH(2-) + trans-Oct-2-enoyl-[acp] <=> NAD(+) + octanoyl-[acyl-carrier protein]  (intracellular)
   Genes: BSUW23_12830 or BSUW23_05925 or BSUW23_04355
   KEGG R04958

19. Hexanoyl-[acyl-carrier protein]:malonyl-CoA C-acyltransferase(decarboxylating, oxoacyl- and enoyl-reducing) (MNXR1845_i), EC 1.3.1.9, 2.3.1.86
   H(+) + NADH(2-) + trans-Hex-2-enoyl-[acp] <=> Hexanoyl-[acp] + NAD(+)  (intracellular)
   Genes: BSUW23_12830 or BSUW23_05925 or BSUW23_04355
   KEGG R04955

20. Hexanoyl-[acyl-carrier protein]:oxoacyl- and enoyl-reducing and thioester-hydrolysing) (MNXR1846_i), EC 1.3.1.10, 2.3.1.85
   H(+) + trans-Hex-2-enoyl-[acp] + NADPH <=> Hexanoyl-[acp] + NADP(+)  (intracellular)
   Genes: BSUW23_04355 or BSUW23_05925 or BSUW23_12830
   KEGG R04956

21. hexanoyl-[acyl-carrier protein]:malonyl-[acyl-carrier-protein] C-acyltransferase (decarboxylating) (MNXR36126_i), EC 2.3.1.179, 2.3.1.180, 2.3.1.41, 2.3.1.85, 2.3.1.86
   CO(2) + 3-Oxooctanoyl-[acp] + holo-[acyl-carrier protein] <=> carboxyacetyl-[acyl-carrier protein] + Hexanoyl-[acp]  (intracellular)
   Genes: BSUW23_05730
   KEGG R04957

22. Octanoyl-[acyl-carrier protein]:malonyl-[acyl-carrier-protein] C-acyltransferase (decarboxylating) (MNXR36127_i), EC 2.3.1.179, 2.3.1.180, 2.3.1.41, 2.3.1.85, 2.3.1.86
   CO(2) + 3-Oxodecanoyl-[acp] + holo-[acyl-carrier protein] <=> carboxyacetyl-[acyl-carrier protein] + octanoyl-[acyl-carrier protein]  (intracellular)
   Genes: BSUW23_05730
   KEGG R04960

23. Malonyl-CoA:[acyl-carrier-protein] S-malonyltransferase (MNXR35619_i), EC 2.3.1.0, 2.3.1.39, 2.3.1.85, 2.3.1.86
   CoA + carboxyacetyl-[acyl-carrier protein] <=> malonyl-CoA(5-) + holo-[acyl-carrier protein]  (intracellular)
   Genes: BSUW23_08180 or BSUW23_09455
   KEGG R01626

24. Acetyl-CoA:carbon-dioxide ligase (ADP-forming) (MNXR358_i), EC 6.4.1.2
   H(+) + malonyl-CoA(5-) + ADP + phosphate <=> acetyl-CoA(4-) + ATP + bicarbonate  (intracellular)
   Genes: BSUW23_09400 or BSUW23_09405 or BSUW23_12050 or BSUW23_12055 or BSUW23_14195 or BSUW23_14200
   KEGG R00742

25. Octanoyl-[acyl-carrier protein]:malonyl-CoA C-acyltransferase(decarboxylating, oxoacyl- and enoyl-reducing and thioester-hydrolysing) (MNXR1848_i), EC 1.3.1.10, 2.3.1.85
   H(+) + trans-Oct-2-enoyl-[acp] + NADPH <=> NADP(+) + octanoyl-[acyl-carrier protein]  (intracellular)
   Genes: BSUW23_04355 or BSUW23_05925 or BSUW23_12830
   KEGG R04959

26. R07763 (MNXR192_i), EC 1.1.1.100
   H(+) + 3-Oxostearoyl-[acp] + NADPH <=> 3-Hydroxyoctadecanoyl-[acp] + NADP(+)  (intracellular)
   Genes: BSUW23_08185 or BSUW23_08680 or BSUW23_09850 or BSUW23_14250 or BSUW23_16100 or BSUW23_16455 or BSUW23_18610
   KEGG R07763

27. R07764 (MNXR148_i), EC 4.2.1.134
   H2O + (2E)-Octadecenoyl-[acp] <=> 3-Hydroxyoctadecanoyl-[acp]  (intracellular)
   Genes: BSUW23_02085 or BSUW23_17910
   KEGG R07764

28. (3R)-3-Hydroxypalmitoyl-[acyl-carrier-protein]:NADP+ oxidoreductase (MNXR190_i), EC 1.1.1.100, 2.3.1.85, 2.3.1.86
   H(+) + 3-oxopalmitoyl-[acyl-carrier protein] + NADPH <=> (3R)-3-Hydroxypalmitoyl-[acyl-carrier protein] + NADP(+)  (intracellular)
   Genes: BSUW23_08185 or BSUW23_08680 or BSUW23_09850 or BSUW23_14250 or BSUW23_16100 or BSUW23_16455 or BSUW23_18610
   KEGG R04543

29. (3R)-3-Hydroxypalmitoyl-[acyl-carrier-protein] hydro-lyase (MNXR146_i), EC 2.3.1.85, 2.3.1.86, 4.2.1.59, 4.2.1.61
   H2O + trans-Hexadec-2-enoyl-[acp] <=> (3R)-3-Hydroxypalmitoyl-[acyl-carrier protein]  (intracellular)
   Genes: BSUW23_02085 or BSUW23_17910
   KEGG R04544

30. (3R)-3-Hydroxytetradecanoyl-[acyl-carrier-protein]:NADP+ oxidoreductase (MNXR188_i), EC 1.1.1.100, 2.3.1.85, 2.3.1.86
   H(+) + 3-Oxotetradecanoyl-[acp] + NADPH <=> (3R)-3-Hydroxytetradecanoyl-[acyl-carrier protein] + NADP(+)  (intracellular)
   Genes: BSUW23_08185 or BSUW23_08680 or BSUW23_09850 or BSUW23_14250 or BSUW23_16100 or BSUW23_16455 or BSUW23_18610
   KEGG R04566

31. (3R)-3-Hydroxypalmitoyl-[acyl-carrier-protein] hydro-lyase (MNXR144_i), EC 2.3.1.85, 2.3.1.86, 4.2.1.59, 4.2.1.61
   H2O + trans-Tetradec-2-enoyl-[acp] <=> (3R)-3-Hydroxytetradecanoyl-[acyl-carrier protein]  (intracellular)
   Genes: BSUW23_02085 or BSUW23_17910
   KEGG R04568

32. (3R)-3-Hydroxydodecanoyl-[acyl-carrier-protein]:NADP+ oxidoreductase (MNXR186_i), EC 1.1.1.100, 2.3.1.85, 2.3.1.86
   H(+) + 3-Oxododecanoyl-[acp] + NADPH <=> (R)-3-Hydroxydodecanoyl-[acp] + NADP(+)  (intracellular)
   Genes: BSUW23_08185 or BSUW23_08680 or BSUW23_09850 or BSUW23_14250 or BSUW23_16100 or BSUW23_16455 or BSUW23_18610
   KEGG R04964

33. (3R)-3-Hydroxybutanoyl-[acyl-carrier-protein] hydro-lyase (MNXR142_i), EC 2.3.1.85, 2.3.1.86, 4.2.1.58, 4.2.1.59, 4.2.1.60, 4.2.1.61
   H2O + trans-Dodec-2-enoyl-[acp] <=> (R)-3-Hydroxydodecanoyl-[acp]  (intracellular)
   Genes: BSUW23_02085 or BSUW23_17910
   KEGG R04965

34. (3R)-3-Hydroxydecanoyl-[acyl-carrier-protein]:NADP+ oxidoreductase (MNXR185_i), EC 1.1.1.100, 2.3.1.85, 2.3.1.86
   H(+) + 3-Oxodecanoyl-[acp] + NADPH <=> (3R)-3-Hydroxydecanoyl-[acyl-carrier protein] + NADP(+)  (intracellular)
   Genes: BSUW23_08185 or BSUW23_08680 or BSUW23_09850 or BSUW23_14250 or BSUW23_16100 or BSUW23_16455 or BSUW23_18610
   KEGG R04534

35. (3R)-3-Hydroxybutanoyl-[acyl-carrier-protein] hydro-lyase (MNXR141_i), EC 2.3.1.85, 2.3.1.86, 4.2.1.58, 4.2.1.59, 4.2.1.60, 4.2.1.61
   H2O + trans-Dec-2-enoyl-[acp] <=> (3R)-3-Hydroxydecanoyl-[acyl-carrier protein]  (intracellular)
   Genes: BSUW23_02085 or BSUW23_17910
   KEGG R04535

36. (3R)-3-Hydroxyoctanoyl-[acyl-carrier-protein]:NADP+ oxidoreductase (MNXR196_i), EC 1.1.1.100, 2.3.1.85, 2.3.1.86
   H(+) + 3-Oxooctanoyl-[acp] + NADPH <=> (3R)-3-Hydroxyoctanoyl-[acyl-carrier protein] + NADP(+)  (intracellular)
   Genes: BSUW23_08185 or BSUW23_08680 or BSUW23_09850 or BSUW23_14250 or BSUW23_16100 or BSUW23_16455 or BSUW23_18610
   KEGG R04536

37. (3R)-3-Hydroxybutanoyl-[acyl-carrier-protein] hydro-lyase (MNXR152_i), EC 2.3.1.85, 2.3.1.86, 4.2.1.58, 4.2.1.59, 4.2.1.61
   H2O + trans-Oct-2-enoyl-[acp] <=> (3R)-3-Hydroxyoctanoyl-[acyl-carrier protein]  (intracellular)
   Genes: BSUW23_02085 or BSUW23_17910
   KEGG R04537

38. (3R)-3-Hydroxyhexanoyl-[acyl-carrier-protein]:NADP+ oxidoreductase (MNXR195_i), EC 1.1.1.100, 2.3.1.85, 2.3.1.86
   H(+) + 3-Oxohexanoyl-[acp] + NADPH <=> (R)-3-Hydroxyhexanoyl-[acp] + NADP(+)  (intracellular)
   Genes: BSUW23_08185 or BSUW23_08680 or BSUW23_09850 or BSUW23_14250 or BSUW23_16100 or BSUW23_16455 or BSUW23_18610
   KEGG R04953

39. (3R)-3-Hydroxybutanoyl-[acyl-carrier-protein] hydro-lyase (MNXR151_i), EC 2.3.1.85, 2.3.1.86, 4.2.1.58, 4.2.1.59
   H2O + trans-Hex-2-enoyl-[acp] <=> (R)-3-Hydroxyhexanoyl-[acp]  (intracellular)
   Genes: BSUW23_02085 or BSUW23_17910
   KEGG R04954

40. (3R)-3-Hydroxybutanoyl-[acyl-carrier protein]:NADP+ oxidoreductase (MNXR15709_i), EC 1.1.1.100, 2.3.1.85, 2.3.1.86
   H(+) + acetoacetyl-[acyl-carrier protein] + NADPH <=> NADP(+) + (3R)-3-Hydroxybutanoyl-[acyl-carrier protein]  (intracellular)
   Genes: BSUW23_08185 or BSUW23_08680 or BSUW23_09850 or BSUW23_14250 or BSUW23_16100 or BSUW23_16455 or BSUW23_18610
   KEGG R04533

41. (3R)-3-Hydroxybutanoyl-[acyl-carrier-protein] hydro-lyase (MNXR7646_i), EC 4.2.1.58, 4.2.1.59
   H2O + But-2-enoyl-[acyl-carrier protein] <=> (3R)-3-Hydroxybutanoyl-[acyl-carrier protein]  (intracellular)
   Genes: BSUW23_02085 or BSUW23_17910
   KEGG R04428

42. R07765 (MNXR1839_i), EC 1.3.1.93
   H(+) + NADH(2-) + (2E)-Octadecenoyl-[acp] <=> Octadecanoyl-[acyl-carrier protein] + NAD(+)  (intracellular)
   Genes: BSUW23_05925 or BSUW23_12830
   KEGG R07765

43. Palmitate:CoA ligase (AMP-forming) (MNXR2003_i), EC 6.2.1.12, 6.2.1.3
   diphosphate(3-) + AMP + palmitoyl-CoA <=> palmitate + CoA + ATP  (intracellular)
   Genes: BSUW23_05195 or BSUW23_13855
   KEGG R01280